Toluene degradation in Bacillus coagulans (strain 2-6)
Subsystem of Path2Models BMID000000140915, a genome-scale metabolic model of Bacillus coagulans (strain 2-6). It holds 1 reaction and 2 genes.
The model assigns no subsystems; reactions are grouped by the KEGG pathway of their KEGG reaction, so a group may be only a fragment of its pathway. Arrows are two-way because the pipeline did not curate directions.

1. R05599, EC 4.2.1.-
   H2O + (E)-2-benzylidenesuccinyl-CoA(5-) <=> 2-carboxymethyl-3-hydroxyphenylpropionyl-CoA  (intracellular)
   Genes: MetaCyc_GHC1_773_MONOMER or MetaCyc_GHC1_1944_MONOMER